BiGGr 300269_12: Transport, Inner Membrane (part 1 of 2)
Organism: Shigella sonnei Ss046 (genome 300269.12)
301 reactions and 251 genes.
The model file names no subsystems; reactions are grouped by the subsystem or pathway that their identifiers have in BiGG, VMH, KEGG or MetaCyc, so a group may be only a fragment of its pathway.

1. sucrose transport via PEP:Pyr  (periplasm)
   phosphonatoenolpyruvate [cytosol] + sucrose [periplasm] -> pyruvate [cytosol] + sucrose 6(F)-phosphate(2-) [cytosol]
   Genes: JJOIKOHH_02743 and JJOIKOHH_02741 and JJOIKOHH_02742 and JJOIKOHH_02755

2. pyruvate reversible transport via proton symport (periplasm)
   hydron [periplasm] + pyruvate [periplasm] <-> hydron [cytosol] + pyruvate [cytosol]

3. 2-oxoglutarate reversible transport via symport (periplasm)
   2-oxoglutarate(2-) [periplasm] + hydron [periplasm] <-> 2-oxoglutarate(2-) [cytosol] + hydron [cytosol]
   Genes: JJOIKOHH_02968

4. L-tryptophan reversible transport via proton symport (periplasm)
   hydron [periplasm] + L-tryptophan zwitterion [periplasm] <-> hydron [cytosol] + L-tryptophan zwitterion [cytosol]
   Genes: JJOIKOHH_03601 or JJOIKOHH_00123

5. L-tyrosine reversible transport via proton symport (periplasm)
   hydron [periplasm] + L-tyrosine [periplasm] <-> hydron [cytosol] + L-tyrosine [cytosol]
   Genes: JJOIKOHH_01298 or JJOIKOHH_00123

6. acetoacetate transport via proton symport  (periplasm)
   acetoacetate [periplasm] + hydron [periplasm] <-> acetoacetate [cytosol] + hydron [cytosol]
   Genes: JJOIKOHH_02491

7. L-arabinose transport via proton symport (periplasm)
   aldehydo-L-arabinose [periplasm] + hydron [periplasm] <-> aldehydo-L-arabinose [cytosol] + hydron [cytosol]
   Genes: JJOIKOHH_03270

8. L-arabinose transport via proton antiport (periplasm)
   aldehydo-L-arabinose [cytosol] + hydron [periplasm] -> aldehydo-L-arabinose [periplasm] + hydron [cytosol]
   Genes: JJOIKOHH_01726

9. L-arabinose transport via ABC system (periplasm), EC 3.6.3.17
   aldehydo-L-arabinose [periplasm] + ATP(4-) [cytosol] + H2O [cytosol] -> ADP(3-) [cytosol] + aldehydo-L-arabinose [cytosol] + hydron [cytosol] + phosphate [cytosol]
   Genes: JJOIKOHH_01306 and JJOIKOHH_01304 and JJOIKOHH_01305

10. adenine transport via proton symport (reversible) (periplasm)
   adenine [periplasm] + hydron [periplasm] <-> adenine [cytosol] + hydron [cytosol]
   Genes: JJOIKOHH_04072 or JJOIKOHH_03864 or JJOIKOHH_03931

11. L-asparagine reversible transport via proton symport (periplasm)
   L-asparagine [periplasm] + hydron [periplasm] <-> L-asparagine [cytosol] + hydron [cytosol]
   Genes: JJOIKOHH_01817

12. L-fucose transport via proton symport (periplasm)
   alpha-L-fucose [periplasm] + hydron [periplasm] <-> alpha-L-fucose [cytosol] + hydron [cytosol]
   Genes: JJOIKOHH_03225

13. D-galactarte transport via proton symport, reversible (periplasm)
   galactarate(2-) [periplasm] + hydron [periplasm] <-> galactarate(2-) [cytosol] + hydron [cytosol]
   Genes: JJOIKOHH_03213 or JJOIKOHH_03575

14. acetate reversible transport via proton symport (periplasm)
   acetate [periplasm] + hydron [periplasm] <-> acetate [cytosol] + hydron [cytosol]
   Genes: JJOIKOHH_00012

15. 2-dehydro-3-deoxy-D-gluconate transport via proton symport, reversible (periplasm)
   2-dehydro-3-deoxy-D-gluconate [periplasm] + hydron [periplasm] <-> 2-dehydro-3-deoxy-D-gluconate [cytosol] + hydron [cytosol]
   Genes: JJOIKOHH_04445

16. Butyrate transport via proton symport, reversible (periplasm)
   butyrate [periplasm] + hydron [periplasm] <-> butyrate [cytosol] + hydron [cytosol]
   Genes: JJOIKOHH_02491

17. L-carnitine outward transport (H+ antiport)
   (R)-carnitine [periplasm] + hydron [periplasm] <-> (R)-carnitine [cytosol] + hydron [cytosol]
   Genes: JJOIKOHH_04670

18. D-carnitine outward transport (H+ antiport)
   (S)-carnitine [periplasm] + hydron [periplasm] <-> (S)-carnitine [cytosol] + hydron [cytosol]
   Genes: JJOIKOHH_04670

19. L-carnitine/D-carnitine antiporter (periplasm)
   (S)-carnitine [cytosol] + (R)-carnitine [periplasm] -> (S)-carnitine [periplasm] + (R)-carnitine [cytosol]
   Genes: JJOIKOHH_00051

20. D-carnitine transport via ABC system (periplasm)
   ATP(4-) [cytosol] + (S)-carnitine [periplasm] + H2O [cytosol] -> ADP(3-) [cytosol] + (S)-carnitine [cytosol] + hydron [cytosol] + phosphate [cytosol]
   Genes: JJOIKOHH_03081 and JJOIKOHH_03079 and JJOIKOHH_03080

21. cronobetaine outward transport (H+ antiport)
   (E)-4-(trimethylammonio)but-2-enoate [periplasm] + hydron [periplasm] <-> (E)-4-(trimethylammonio)but-2-enoate [cytosol] + hydron [cytosol]
   Genes: JJOIKOHH_04670

22. phenylacetaldehyde reversible transport via proton symport (periplasm)
   hydron [periplasm] + phenylacetaldehyde [periplasm] <-> hydron [cytosol] + phenylacetaldehyde [cytosol]

23. L-lactate reversible transport via proton symport (periplasm)
   hydron [periplasm] + (S)-lactate [periplasm] <-> hydron [cytosol] + (S)-lactate [cytosol]
   Genes: JJOIKOHH_04123

24. L-idonate transport via proton symport, reversible (periplasm), EC 3.6.3
   hydron [periplasm] + L-idonate [periplasm] <-> hydron [cytosol] + L-idonate [cytosol]
   Genes: JJOIKOHH_04845

25. Indole transport via proton symport, irreversible (periplasm)
   hydron [cytosol] + 3H-indole [cytosol] -> hydron [periplasm] + 3H-indole [periplasm]
   Genes: JJOIKOHH_03704 and JJOIKOHH_03702 and JJOIKOHH_03454

26. succinate transport via proton symport (2 H) (periplasm)
   2 hydron [periplasm] + succinate(2-) [periplasm] -> 2 hydron [cytosol] + succinate(2-) [cytosol]
   Genes: JJOIKOHH_04200 or JJOIKOHH_00012

27. L-proline reversible transport via proton symport (periplasm)
   hydron [periplasm] + L-proline [periplasm] <-> hydron [cytosol] + L-proline [cytosol]
   Genes: JJOIKOHH_04670 or JJOIKOHH_00398

28. D-fructuronate transport via proton symport, reversible (periplasm)
   D-fructofuranuronate [periplasm] + hydron [periplasm] <-> D-fructofuranuronate [cytosol] + hydron [cytosol]
   Genes: JJOIKOHH_04874

29. D-glycerate transport via proton symport, reversible (periplasm)
   D-glycerate [periplasm] + hydron [periplasm] <-> D-glycerate [cytosol] + hydron [cytosol]
   Genes: JJOIKOHH_03575 or JJOIKOHH_03213

30. L-glutamate transport via proton symport, reversible (periplasm)
   L-glutamate(1-) [periplasm] + hydron [periplasm] <-> L-glutamate(1-) [cytosol] + hydron [cytosol]
   Genes: JJOIKOHH_04641

31. 4-aminobutyrate/glutamate antiport (periplasm)
   gamma-aminobutyric acid [cytosol] + L-glutamate(1-) [periplasm] <-> gamma-aminobutyric acid [periplasm] + L-glutamate(1-) [cytosol]
   Genes: JJOIKOHH_01762

32. 4-aminobutyrate transport in via proton symport (periplasm)
   gamma-aminobutyric acid [periplasm] + hydron [periplasm] -> gamma-aminobutyric acid [cytosol] + hydron [cytosol]
   Genes: JJOIKOHH_03064

33. 3-hydroxycinnamic acid transport via proton symport, reversible (periplasm)
   trans-3-coumarate [periplasm] + hydron [periplasm] <-> trans-3-coumarate [cytosol] + hydron [cytosol]
   Genes: JJOIKOHH_00350

34. L-histidine reversible transport via proton symport (periplasm)
   hydron [periplasm] + L-histidine zwitterion [periplasm] <-> hydron [cytosol] + L-histidine zwitterion [cytosol]
   Genes: JJOIKOHH_00123

35. D-galacturonate transport via proton symport, reversible (periplasm)
   aldehydo-D-galacturonate [periplasm] + hydron [periplasm] <-> aldehydo-D-galacturonate [cytosol] + hydron [cytosol]
   Genes: JJOIKOHH_03538

36. D-gluconate transport via proton symport, reversible (periplasm)
   D-gluconate [periplasm] + hydron [periplasm] <-> D-gluconate [cytosol] + hydron [cytosol]
   Genes: JJOIKOHH_04874 or JJOIKOHH_03996 or JJOIKOHH_03852 or JJOIKOHH_04845

37. D-glucarate transport via proton symport, reversible (periplasm)
   D-glucarate(2-) [periplasm] + hydron [periplasm] <-> D-glucarate(2-) [cytosol] + hydron [cytosol]
   Genes: JJOIKOHH_03575 or JJOIKOHH_03213

38. 3-phenylpropionate transport via proton symport, reversible (periplasm)
   hydron [periplasm] + 3-phenylpropionate [periplasm] <-> hydron [cytosol] + 3-phenylpropionate [cytosol]
   Genes: JJOIKOHH_02861

39. D-glucuronate transport via proton symport, reversible (periplasm)
   D-glucopyranuronate [periplasm] + hydron [periplasm] <-> D-glucopyranuronate [cytosol] + hydron [cytosol]
   Genes: JJOIKOHH_04445 or JJOIKOHH_03538

40. glycolate transport via proton symport, reversible (periplasm)
   glycolate [periplasm] + hydron [periplasm] <-> glycolate [cytosol] + hydron [cytosol]
   Genes: JJOIKOHH_04123

41. 3-(3-hydroxyphenyl)propionate transport via proton symport, reversible (periplasm)
   3-(3-hydroxyphenyl)propanoate [periplasm] + hydron [periplasm] <-> 3-(3-hydroxyphenyl)propanoate [cytosol] + hydron [cytosol]
   Genes: JJOIKOHH_00350

42. hexanoate transport via proton symport, reversible (periplasm)
   hydron [periplasm] + hexanoate [periplasm] <-> hydron [cytosol] + hexanoate [cytosol]
   Genes: JJOIKOHH_02491

43. D-lactate transport via proton symport (periplasm)
   hydron [periplasm] + (R)-lactate [periplasm] <-> hydron [cytosol] + (R)-lactate [cytosol]
   Genes: JJOIKOHH_04123

44. L-phenylalanine reversible transport via proton symport (periplasm)
   hydron [periplasm] + L-phenylalanine zwitterion [periplasm] <-> hydron [cytosol] + L-phenylalanine zwitterion [cytosol]
   Genes: JJOIKOHH_00552 or JJOIKOHH_00123

45. 5-Dehydro-D-gluconate transport via proton symport, reversible (periplasm)
   5-dehydro-D-gluconate [periplasm] + hydron [periplasm] <-> 5-dehydro-D-gluconate [cytosol] + hydron [cytosol]
   Genes: JJOIKOHH_04845

46. 5-Methylthio-D-ribose transport via proton symport (periplasm)
   S-methyl-5-thio-D-ribofuranose [cytosol] + hydron [cytosol] -> S-methyl-5-thio-D-ribofuranose [periplasm] + hydron [periplasm]

47. thymidine transport in via proton symport (periplasm)
   hydron [periplasm] + thymidine [periplasm] -> hydron [cytosol] + thymidine [cytosol]
   Genes: JJOIKOHH_03523 or JJOIKOHH_02721

48. 3-hydroxypropionate transport via proton symport (periplasm)
   3-hydroxypropionate [cytosol] + hydron [cytosol] -> 3-hydroxypropionate [periplasm] + hydron [periplasm]

49. D-xylose transport in via proton symport (periplasm)
   hydron [periplasm] + D-xylopyranose [periplasm] -> hydron [cytosol] + D-xylopyranose [cytosol]
   Genes: JJOIKOHH_04586

50. p-aminobenzoyl glutamate:H+ symporter
   N-(4-aminobenzoyl)-L-glutamate [periplasm] + hydron [periplasm] <-> N-(4-aminobenzoyl)-L-glutamate [cytosol] + hydron [cytosol]
   Genes: JJOIKOHH_01943

51. Xanthosine transport via proton symport (periplasm)
   hydron [periplasm] + xanthosine [periplasm] <-> hydron [cytosol] + xanthosine [cytosol]
   Genes: GAP

52. allantoin transport in via proton symport (periplasm)
   1-(5-hydroxy-2-oxo-2,3-dihydroimidazol-4-yl)urea [periplasm] + hydron [periplasm] <-> 1-(5-hydroxy-2-oxo-2,3-dihydroimidazol-4-yl)urea [cytosol] + hydron [cytosol]
   Genes: GAP

53. N-acetylneuraminate proton symport (periplasm)
   N-acetyl-beta-neuraminate [periplasm] + hydron [periplasm] -> N-acetyl-beta-neuraminate [cytosol] + hydron [cytosol]
   Genes: JJOIKOHH_03661

54. adenosine transport in via proton symport (periplasm)
   adenosine [periplasm] + hydron [periplasm] -> adenosine [cytosol] + hydron [cytosol]
   Genes: JJOIKOHH_03523 or JJOIKOHH_02721

55. L-aspartate transport in via proton symport (periplasm)
   L-aspartate(1-) [periplasm] + hydron [periplasm] -> L-aspartate(1-) [cytosol] + hydron [cytosol]
   Genes: JJOIKOHH_04641

56. succinate:aspartate antiporter (periplasm)
   L-aspartate(1-) [periplasm] + succinate(2-) [cytosol] <-> L-aspartate(1-) [cytosol] + succinate(2-) [periplasm]
   Genes: JJOIKOHH_04713 or JJOIKOHH_04687 or JJOIKOHH_00603

57. L-aspartate uptake via facillitated diffusion
   L-aspartate(1-) [periplasm] <-> L-aspartate(1-) [cytosol]
   Genes: JJOIKOHH_02155

58. succinate:fumarate antiporter (periplasm)
   fumarate(2-) [periplasm] + succinate(2-) [cytosol] <-> fumarate(2-) [cytosol] + succinate(2-) [periplasm]
   Genes: JJOIKOHH_04687 or JJOIKOHH_00603 or JJOIKOHH_04713

59. fumarate transport via diffusion in (periplasm)
   fumarate(2-) [periplasm] <-> fumarate(2-) [cytosol]
   Genes: JJOIKOHH_02155

60. Tartrate/succinate antiporter (periplasm)
   succinate(2-) [cytosol] + L-tartrate(2-) [periplasm] <-> succinate(2-) [periplasm] + L-tartrate(2-) [cytosol]
   Genes: JJOIKOHH_03486

61. Succintate transport via proton symport (3 H) (periplasm)
   3 hydron [periplasm] + succinate(2-) [periplasm] -> 3 hydron [cytosol] + succinate(2-) [cytosol]
   Genes: JJOIKOHH_04687 or JJOIKOHH_04713

62. Citrate transport via succinate antiport (periplasm)
   citrate(3-) [periplasm] + succinate(2-) [cytosol] -> citrate(3-) [cytosol] + succinate(2-) [periplasm]
   Genes: JJOIKOHH_00592

63. citrate transport out via proton antiport (periplasm)
   citrate(3-) [cytosol] + hydron [periplasm] -> citrate(3-) [periplasm] + hydron [cytosol]

64. succinate:malate antiporter (periplasm)
   (S)-malate(2-) [periplasm] + succinate(2-) [cytosol] <-> (S)-malate(2-) [cytosol] + succinate(2-) [periplasm]
   Genes: JJOIKOHH_04713 or JJOIKOHH_04687 or JJOIKOHH_00603

65. L-malate transport out via proton antiport (periplasm)
   hydron [periplasm] + (S)-malate(2-) [cytosol] -> hydron [cytosol] + (S)-malate(2-) [periplasm]

66. Malate transport via proton symport (2 H) (periplasm)
   2 hydron [periplasm] + (S)-malate(2-) [periplasm] -> 2 hydron [cytosol] + (S)-malate(2-) [cytosol]
   Genes: JJOIKOHH_04200

67. Malate transport via proton symport (3 H) (periplasm)
   3 hydron [periplasm] + (S)-malate(2-) [periplasm] -> 3 hydron [cytosol] + (S)-malate(2-) [cytosol]
   Genes: JJOIKOHH_04687 or JJOIKOHH_04713

68. succinate:D-tartrate antiporter (periplasm)
   succinate(2-) [cytosol] + D-tartrate(2-) [periplasm] <-> succinate(2-) [periplasm] + D-tartrate(2-) [cytosol]
   Genes: JJOIKOHH_04687

69. succinate transport via diffusion in (periplasm)
   succinate(2-) [periplasm] <-> succinate(2-) [cytosol]
   Genes: JJOIKOHH_02155

70. Aspartate transport via proton symport (2 H) (periplasm)
   L-aspartate(1-) [periplasm] + 2 hydron [periplasm] -> L-aspartate(1-) [cytosol] + 2 hydron [cytosol]
   Genes: JJOIKOHH_04200

71. L-asparate transport via proton symport (3 H) (periplasm)
   L-aspartate(1-) [periplasm] + 3 hydron [periplasm] -> L-aspartate(1-) [cytosol] + 3 hydron [cytosol]
   Genes: JJOIKOHH_04713 or JJOIKOHH_04687

72. deoxyguanosine transport in via proton symport (periplasm)
   2'-deoxyguanosine [periplasm] + hydron [periplasm] -> 2'-deoxyguanosine [cytosol] + hydron [cytosol]
   Genes: JJOIKOHH_03523

73. deoxyinosine transport in via proton symport (periplasm)
   2'-deoxyinosine [periplasm] + hydron [periplasm] -> 2'-deoxyinosine [cytosol] + hydron [cytosol]
   Genes: JJOIKOHH_03523

74. deoxyuridine transport in via proton symport (periplasm)
   2'-deoxyuridine [periplasm] + hydron [periplasm] -> 2'-deoxyuridine [cytosol] + hydron [cytosol]
   Genes: JJOIKOHH_02721 or JJOIKOHH_03523

75. D-galactose transport in via proton symport (periplasm)
   alpha-D-galactose [periplasm] + hydron [periplasm] -> alpha-D-galactose [cytosol] + hydron [cytosol]
   Genes: JJOIKOHH_03373

76. Fumarate transport via proton symport (2 H) (periplasm)
   fumarate(2-) [periplasm] + 2 hydron [periplasm] -> fumarate(2-) [cytosol] + 2 hydron [cytosol]
   Genes: JJOIKOHH_04200

77. Fumarate transport via proton symport (3 H) (periplasm)
   fumarate(2-) [periplasm] + 3 hydron [periplasm] -> fumarate(2-) [cytosol] + 3 hydron [cytosol]
   Genes: JJOIKOHH_04713 or JJOIKOHH_04687 or JJOIKOHH_00603

78. cytidine transport in via proton symport (periplasm)
   cytidine [periplasm] + hydron [periplasm] -> cytidine [cytosol] + hydron [cytosol]
   Genes: JJOIKOHH_02721 or JJOIKOHH_03523

79. deoxyadenosine transport in via proton symport (periplasm)
   2'-deoxyadenosine [periplasm] + hydron [periplasm] -> 2'-deoxyadenosine [cytosol] + hydron [cytosol]
   Genes: JJOIKOHH_02721 or JJOIKOHH_03523

80. deoxycytidine transport in via proton symport (periplasm)
   2'-deoxycytidine [periplasm] + hydron [periplasm] -> 2'-deoxycytidine [cytosol] + hydron [cytosol]
   Genes: JJOIKOHH_02721 or JJOIKOHH_03523

81. Lysine/Cadaverine antiporter (periplasm)
   cadaverine(2+) [cytosol] + hydron [periplasm] + L-lysinium(1+) [periplasm] -> cadaverine(2+) [periplasm] + hydron [cytosol] + L-lysinium(1+) [cytosol]
   Genes: JJOIKOHH_04706

82. L-lysine transport out via proton antiport (cytoplasm to periplasm)
   hydron [periplasm] + L-lysinium(1+) [cytosol] -> hydron [cytosol] + L-lysinium(1+) [periplasm]
   Genes: JJOIKOHH_03353 or JJOIKOHH_00914

83. L-lysine transport via ABC system (periplasm), EC 3.6.3.21
   ATP(4-) [cytosol] + H2O [cytosol] + L-lysinium(1+) [periplasm] -> ADP(3-) [cytosol] + hydron [cytosol] + L-lysinium(1+) [cytosol] + phosphate [cytosol]
   Genes: JJOIKOHH_02584 and JJOIKOHH_02582 and JJOIKOHH_02586 and JJOIKOHH_02583

84. L-lysine transport in via proton symport (periplasm)
   hydron [periplasm] + L-lysinium(1+) [periplasm] -> hydron [cytosol] + L-lysinium(1+) [cytosol]
   Genes: JJOIKOHH_02415

85. enterochelin transport (secretion)
   enterobactin [cytosol] + hydron [periplasm] -> enterobactin [periplasm] + hydron [cytosol]
   Genes: JJOIKOHH_00569

86. putrescine transport in via proton symport
   hydron [periplasm] + 1,4-butanediammonium [periplasm] -> hydron [cytosol] + 1,4-butanediammonium [cytosol]
   Genes: JJOIKOHH_00669 or JJOIKOHH_01998 or JJOIKOHH_02282

87. putrescine/ornithine antiporter (periplasm)
   L-ornithinium(1+) [cytosol] + 1,4-butanediammonium [periplasm] <-> L-ornithinium(1+) [periplasm] + 1,4-butanediammonium [cytosol]
   Genes: JJOIKOHH_00669

88. ornithine transport via ABC system (periplasm), EC 3.6.3.21
   ATP(4-) [cytosol] + H2O [cytosol] + L-ornithinium(1+) [periplasm] -> ADP(3-) [cytosol] + hydron [cytosol] + L-ornithinium(1+) [cytosol] + phosphate [cytosol]
   Genes: JJOIKOHH_02583 and JJOIKOHH_02584 and JJOIKOHH_02582 and JJOIKOHH_02586

89. arginine/ornithine antiporter (periplasm)
   L-argininium(1+) [periplasm] + L-ornithinium(1+) [cytosol] <-> L-argininium(1+) [cytosol] + L-ornithinium(1+) [periplasm]
   Genes: JJOIKOHH_01673

90. Arginine/agmatine antiport (periplasm)
   agmatinium(2+) [cytosol] + L-argininium(1+) [periplasm] <-> agmatinium(2+) [periplasm] + L-argininium(1+) [cytosol]
   Genes: JJOIKOHH_04675

91. L-arginine transport out via proton antiport (cytoplasm to periplasm)
   L-argininium(1+) [cytosol] + hydron [periplasm] -> L-argininium(1+) [periplasm] + hydron [cytosol]
   Genes: JJOIKOHH_03353

92. L-arginine transport via ABC system (periplasm), EC 3.6.3.21
   L-argininium(1+) [periplasm] + ATP(4-) [cytosol] + H2O [cytosol] -> ADP(3-) [cytosol] + L-argininium(1+) [cytosol] + hydron [cytosol] + phosphate [cytosol]
   Genes: (JJOIKOHH_02584 and JJOIKOHH_02582 and JJOIKOHH_02586 and JJOIKOHH_02583) or (JJOIKOHH_00903 and JJOIKOHH_00899 and JJOIKOHH_00902 and JJOIKOHH_00901 and JJOIKOHH_00900)

93. Lipoate transport via proton symport (periplasm)
   hydron [periplasm] + (R)-lipoic acid [periplasm] -> hydron [cytosol] + (R)-lipoic acid [cytosol]

94. shikimate transport in via proton symport (periplasm)
   hydron [periplasm] + shikimate [periplasm] -> hydron [cytosol] + shikimate [cytosol]
   Genes: JJOIKOHH_02234

95. melibiose transport in via symport (periplasm)
   hydron [periplasm] + melibiose [periplasm] -> hydron [cytosol] + melibiose [cytosol]
   Genes: JJOIKOHH_04680

96. melibiose transport in via antiport (periplasm)
   hydron [periplasm] + melibiose [cytosol] -> hydron [cytosol] + melibiose [periplasm]
   Genes: JJOIKOHH_01726

97. L-rhamnose transport via proton symport (periplasm)
   hydron [periplasm] + L-rhamnopyranose [periplasm] -> hydron [cytosol] + L-rhamnopyranose [cytosol]
   Genes: JJOIKOHH_04443

98. inosine transport in via proton symport (periplasm)
   hydron [periplasm] + inosine [periplasm] -> hydron [cytosol] + inosine [cytosol]
   Genes: JJOIKOHH_03523 or JJOIKOHH_02721

99. inosine transport out via proton antiport (perisplasm)
   hydron [periplasm] + inosine [cytosol] -> hydron [cytosol] + inosine [periplasm]
   Genes: JJOIKOHH_03929

100. L-Lyxose transport via proton symport (periplasm)
   hydron [periplasm] + L-lyxopyranose [periplasm] -> hydron [cytosol] + L-lyxopyranose [cytosol]
   Genes: JJOIKOHH_04443

101. Lactose transport via proton aniport (periplasm)
   hydron [periplasm] + lactose [cytosol] -> hydron [cytosol] + lactose [periplasm]
   Genes: JJOIKOHH_01726 or JJOIKOHH_02429 or JJOIKOHH_00081

102. Lactose transport via proton symport (periplasm)
   hydron [periplasm] + lactose [periplasm] -> hydron [cytosol] + lactose [cytosol]
   Genes: GAP

103. D-glucose transport in via proton symport (periplasm)
   D-glucopyranose [periplasm] + hydron [periplasm] -> D-glucopyranose [cytosol] + hydron [cytosol]
   Genes: JJOIKOHH_03373

104. xanthine transport in via proton symport (periplasm)
   hydron [periplasm] + 7H-xanthine [periplasm] -> hydron [cytosol] + 7H-xanthine [cytosol]
   Genes: JJOIKOHH_04072 or JJOIKOHH_03317

105. xanthine reversible transport (periplasm)
   7H-xanthine [periplasm] <-> 7H-xanthine [cytosol]

106. guanine transport in via proton symport (periplasm)
   guanine [periplasm] + hydron [periplasm] -> guanine [cytosol] + hydron [cytosol]
   Genes: JJOIKOHH_04072

107. Guanine transport via diffusion (periplasm)
   guanine [periplasm] <-> guanine [cytosol]
   Genes: JJOIKOHH_04628 or JJOIKOHH_04628

108. formate transport via proton symport (uptake only, periplasm)
   formate [periplasm] + hydron [periplasm] -> formate [cytosol] + hydron [cytosol]
   Genes: JJOIKOHH_00968 or JJOIKOHH_02814

109. formate transport via diffusion (cytoplasm to periplasm)
   formate [cytosol] -> formate [periplasm]
   Genes: JJOIKOHH_00968 or JJOIKOHH_02814

110. manganese (Mn+2) transport in via proton symport (periplasm)
   hydron [periplasm] + manganese(2+) [periplasm] -> hydron [cytosol] + manganese(2+) [cytosol]
   Genes: JJOIKOHH_02720

111. L-homoserineserine efflux via proton symport
   hydron [periplasm] + L-homoserine [cytosol] -> hydron [cytosol] + L-homoserine [periplasm]
   Genes: JJOIKOHH_00843 or JJOIKOHH_04352

112. uracil transport in via proton symport (periplasm)
   hydron [periplasm] + uracil [periplasm] -> hydron [cytosol] + uracil [cytosol]
   Genes: JJOIKOHH_02821 or JJOIKOHH_01102

113. uracil export via facillitated diffusion (periplasm)
   uracil [cytosol] -> uracil [periplasm]

114. guanosine transport in via proton symport (periplasm)
   guanosine [periplasm] + hydron [periplasm] -> guanosine [cytosol] + hydron [cytosol]
   Genes: JJOIKOHH_03523

115. guanosine transport out via proton antiport (periplasm)
   guanosine [cytosol] + hydron [periplasm] -> guanosine [periplasm] + hydron [cytosol]
   Genes: JJOIKOHH_03929

116. Glycine betaine transport via proton symport (periplasm)
   glycine betaine [periplasm] + hydron [periplasm] -> glycine betaine [cytosol] + hydron [cytosol]
   Genes: JJOIKOHH_01467 or JJOIKOHH_04670

117. Glycine betaine transport via proton antiport (periplasm)
   glycine betaine [cytosol] + hydron [periplasm] -> glycine betaine [periplasm] + hydron [cytosol]
   Genes: JJOIKOHH_02178

118. Glycine betaine transport via ABC system (periplasm)
   ATP(4-) [cytosol] + glycine betaine [periplasm] + H2O [cytosol] -> ADP(3-) [cytosol] + glycine betaine [cytosol] + hydron [cytosol] + phosphate [cytosol]
   Genes: (JJOIKOHH_02390 and JJOIKOHH_02388 and JJOIKOHH_02389 and JJOIKOHH_02387) or (JJOIKOHH_03079 and JJOIKOHH_03081 and JJOIKOHH_03080)

119. D-galactonate transport via proton symport (periplasm)
   D-galactonate [periplasm] + hydron [periplasm] -> D-galactonate [cytosol] + hydron [cytosol]
   Genes: JJOIKOHH_03957

120. D-serine transport in via proton symport (periplasm)
   hydron [periplasm] + D-serine [periplasm] -> hydron [cytosol] + D-serine [cytosol]
   Genes: JJOIKOHH_04788

121. L-threonine efflux transport via proton antiport (periplasm)
   hydron [periplasm] + L-threonine zwitterion [cytosol] -> hydron [cytosol] + L-threonine zwitterion [periplasm]
   Genes: JJOIKOHH_00843 or JJOIKOHH_04351

122. L-threonine transport via ABC system (periplasm)
   ATP(4-) [cytosol] + H2O [cytosol] + L-threonine zwitterion [periplasm] -> ADP(3-) [cytosol] + hydron [cytosol] + phosphate [cytosol] + L-threonine zwitterion [cytosol]
   Genes: JJOIKOHH_04012 and JJOIKOHH_04011 and JJOIKOHH_04016 and JJOIKOHH_04013 and JJOIKOHH_04010

123. L-threonine  via sodium symport (periplasm)
   sodium(1+) [periplasm] + L-threonine zwitterion [periplasm] -> sodium(1+) [cytosol] + L-threonine zwitterion [cytosol]
   Genes: JJOIKOHH_03533

124. L-threonine reversible transport via proton symport (periplasm)
   hydron [periplasm] + L-threonine zwitterion [periplasm] -> hydron [cytosol] + L-threonine zwitterion [cytosol]
   Genes: JJOIKOHH_03567

125. Orotate transport via proton symport (2 H) (periplasm)
   2 hydron [periplasm] + orotate [periplasm] -> 2 hydron [cytosol] + orotate [cytosol]
   Genes: JJOIKOHH_04200

126. D-Malate transport via proton symport (2 H) (periplasm)
   2 hydron [periplasm] + (R)-malate(2-) [periplasm] -> 2 hydron [cytosol] + (R)-malate(2-) [cytosol]
   Genes: JJOIKOHH_04200

127. choline transport via proton symport (periplasm)
   choline [periplasm] + hydron [periplasm] -> choline [cytosol] + hydron [cytosol]
   Genes: JJOIKOHH_01467

128. choline transport via proton antiport (periplasm)
   choline [cytosol] + hydron [periplasm] -> choline [periplasm] + hydron [cytosol]
   Genes: JJOIKOHH_02178

129. choline transport via ABC system (periplasm)
   ATP(4-) [cytosol] + choline [periplasm] + H2O [cytosol] -> ADP(3-) [cytosol] + choline [cytosol] + hydron [cytosol] + phosphate [cytosol]
   Genes: JJOIKOHH_02388 and JJOIKOHH_02387 and JJOIKOHH_02390 and JJOIKOHH_02389

130. Fructoselysine transport via proton symport (periplasm)
   fructosyllysine(1+) [periplasm] + hydron [periplasm] -> fructosyllysine(1+) [cytosol] + hydron [cytosol]
   Genes: JJOIKOHH_03802

131. psicoselysine transport via proton symport (periplasm)
   hydron [periplasm] + psicosyllysine(1+) [periplasm] -> hydron [cytosol] + psicosyllysine(1+) [cytosol]
   Genes: JJOIKOHH_03802

132. glycine transport in via proton symport (periplasm)
   glycine [periplasm] + hydron [periplasm] -> glycine [cytosol] + hydron [cytosol]
   Genes: JJOIKOHH_01467 or JJOIKOHH_04788

133. glycine transport via facillitated diffusion
   glycine [cytosol] <-> glycine [periplasm]
   Genes: JJOIKOHH_04463

134. glycine transport in via sodium symport (periplasm)
   glycine [periplasm] + sodium(1+) [periplasm] -> glycine [cytosol] + sodium(1+) [cytosol]
   Genes: JJOIKOHH_00006

135. L-phenylalanine transport out (periplasm)
   L-phenylalanine zwitterion [cytosol] -> L-phenylalanine zwitterion [periplasm]
   Genes: JJOIKOHH_01782

136. L-tyrosine transport out (periplasm)
   L-tyrosine [cytosol] -> L-tyrosine [periplasm]
   Genes: JJOIKOHH_01782

137. L-tryptophan transport out (periplasm)
   L-tryptophan zwitterion [cytosol] -> L-tryptophan zwitterion [periplasm]
   Genes: JJOIKOHH_01782

138. taurine transport via ABC system (periplasm), EC 3.6.3.36
   ATP(4-) [cytosol] + H2O [cytosol] + taurine [periplasm] -> ADP(3-) [cytosol] + hydron [cytosol] + phosphate [cytosol] + taurine [cytosol]
   Genes: JJOIKOHH_00362 and JJOIKOHH_00364 and JJOIKOHH_00363

139. NMN transport via NMN glycohydrolase (periplasm), EC 3.2.2.14
   H2O [cytosol] + NMN(-) [periplasm] -> hydron [cytosol] + nicotinamide [cytosol] + D-ribofuranose 5-phosphate(2-) [cytosol]

140. thiamine transport via ABC system (periplasm)
   ATP(4-) [cytosol] + H2O [cytosol] + thiamine(1+) [periplasm] -> ADP(3-) [cytosol] + hydron [cytosol] + phosphate [cytosol] + thiamine(1+) [cytosol]
   Genes: JJOIKOHH_00076 and JJOIKOHH_00078 and JJOIKOHH_00077

141. trehalose transport via PEP:Pyr PTS (periplasm), EC 2.7.1.69
   phosphonatoenolpyruvate [cytosol] + alpha,alpha-trehalose [periplasm] -> pyruvate [cytosol] + alpha,alpha-trehalose 6-phosphate(2-) [cytosol]
   Genes: JJOIKOHH_02743 and JJOIKOHH_04816 and JJOIKOHH_02742 and JJOIKOHH_02741

142. Cob(1)alamin transport via ABC system (periplasm), EC 3.6.3.33
   ATP(4-) [cytosol] + cob(I)alamin(1-) [periplasm] + H2O [cytosol] -> ADP(3-) [cytosol] + cob(I)alamin(1-) [cytosol] + hydron [cytosol] + phosphate [cytosol]
   Genes: JJOIKOHH_01562 and JJOIKOHH_00180 and JJOIKOHH_01560

143. N-Acetyl-D-glucosamine transport via PEP:Pyr PTS  (periplasm)
   N-acetyl-D-glucosamine [periplasm] + phosphonatoenolpyruvate [cytosol] -> N-acetyl-D-glucosamine 6-phosphate(2-) [cytosol] + pyruvate [cytosol]
   Genes: (JJOIKOHH_02742 and JJOIKOHH_02743 and JJOIKOHH_02741 and JJOIKOHH_01202) or (JJOIKOHH_02741 and JJOIKOHH_02742 and JJOIKOHH_00659)

144. N-acetyl-D-mannosamine transport via PTS  (periplasm)
   N-acetyl-D-mannosamine [periplasm] + phosphonatoenolpyruvate [cytosol] -> N-acetyl-D-mannopyranosamine 6-phosphate(2-) [cytosol] + pyruvate [cytosol]
   Genes: JJOIKOHH_02741 and JJOIKOHH_01448 and JJOIKOHH_02742 and JJOIKOHH_01449 and JJOIKOHH_01447

145. M-diaminopimelic acid ABC transport (periplasm)
   meso-2,6-diaminopimelic acid dizwitterion [periplasm] + ATP(4-) [cytosol] + H2O [cytosol] -> meso-2,6-diaminopimelic acid dizwitterion [cytosol] + ADP(3-) [cytosol] + hydron [cytosol] + phosphate [cytosol]

146. Na+/Acetate symport (periplasm)
   acetate [periplasm] + sodium(1+) [periplasm] -> acetate [cytosol] + sodium(1+) [cytosol]
   Genes: JJOIKOHH_04631

147. Dihydroxyacetone transport via facilitated diffusion (periplasm)
   dihydroxyacetone [periplasm] <-> dihydroxyacetone [cytosol]

148. L-aspartate transport via ABC system (periplasm), EC 3.6.3.21
   L-aspartate(1-) [periplasm] + ATP(4-) [cytosol] + H2O [cytosol] -> ADP(3-) [cytosol] + L-aspartate(1-) [cytosol] + hydron [cytosol] + phosphate [cytosol]
   Genes: JJOIKOHH_00637 and JJOIKOHH_00635 and JJOIKOHH_00638 and JJOIKOHH_00636

149. Hypoxanthine transport (periplasm)
   hypoxanthine [periplasm] <-> hypoxanthine [cytosol]
   Genes: JJOIKOHH_04628 or JJOIKOHH_04628

150. Nicotinic acid uptake (periplasm)
   nicotinate [periplasm] -> nicotinate [cytosol]

151. Carnitine/butyrobetaine antiporter (periplasm)
   (R)-carnitine [periplasm] + 4-(trimethylammonio)butanoate [cytosol] -> (R)-carnitine [cytosol] + 4-(trimethylammonio)butanoate [periplasm]
   Genes: JJOIKOHH_00051

152. D-fructose transport via PEP:Pyr PTS (periplasm)
   beta-D-fructofuranose [periplasm] + phosphonatoenolpyruvate [cytosol] -> beta-D-fructofuranose 1-phosphate(2-) [cytosol] + pyruvate [cytosol]
   Genes: JJOIKOHH_02741 and JJOIKOHH_02426 and JJOIKOHH_02428 and JJOIKOHH_02742

153. D-sorbitol transport via PEP:Pyr PTS (periplasm)
   phosphonatoenolpyruvate [cytosol] + D-glucitol [periplasm] -> pyruvate [cytosol] + D-glucitol 6-phosphate(2-) [cytosol]
   Genes: JJOIKOHH_02742 and JJOIKOHH_03105 and JJOIKOHH_03104 and JJOIKOHH_03103 and JJOIKOHH_02741

154. butanesulfonate transport via ABC system (periplasm)
   ATP(4-) [cytosol] + butane-1-sulfonate [periplasm] + H2O [cytosol] -> ADP(3-) [cytosol] + butane-1-sulfonate [cytosol] + hydron [cytosol] + phosphate [cytosol]
   Genes: (JJOIKOHH_01000 and JJOIKOHH_00999 and JJOIKOHH_01003) or (JJOIKOHH_00363 and JJOIKOHH_00362 and JJOIKOHH_00364)

155. ethanesulfonate transport via ABC system (periplasm)
   ATP(4-) [cytosol] + ethanesulfonate [periplasm] + H2O [cytosol] -> ADP(3-) [cytosol] + ethanesulfonate [cytosol] + hydron [cytosol] + phosphate [cytosol]
   Genes: JJOIKOHH_01000 and JJOIKOHH_00999 and JJOIKOHH_01003

156. sulfoacetate transport via ABC system (periplasm)
   ATP(4-) [cytosol] + H2O [cytosol] + sulfonatoacetate [periplasm] -> ADP(3-) [cytosol] + hydron [cytosol] + phosphate [cytosol] + sulfonatoacetate [cytosol]
   Genes: JJOIKOHH_01000 and JJOIKOHH_00999 and JJOIKOHH_01003

157. protoheme transport via ABC system (periplasm), EC 3.6.3.41
   ATP(4-) [cytosol] + H2O [cytosol] + ferroheme b(2-) [cytosol] -> ADP(3-) [cytosol] + hydron [cytosol] + ferroheme b(2-) [periplasm] + phosphate [cytosol]
   Genes: JJOIKOHH_02464 and JJOIKOHH_02465 and JJOIKOHH_02463 and JJOIKOHH_02466 and JJOIKOHH_02467

158. L-methionine S-oxide transport via ABC system (periplasm)
   ATP(4-) [cytosol] + H2O [cytosol] + L-methionine (S)-S-oxide [periplasm] -> ADP(3-) [cytosol] + hydron [cytosol] + L-methionine (S)-S-oxide [cytosol] + phosphate [cytosol]

159. isethionate transport via ABC system (periplasm)
   ATP(4-) [cytosol] + H2O [cytosol] + isethionate [periplasm] -> ADP(3-) [cytosol] + hydron [cytosol] + isethionate [cytosol] + phosphate [cytosol]
   Genes: (JJOIKOHH_00362 and JJOIKOHH_00363 and JJOIKOHH_00364) or (JJOIKOHH_00999 and JJOIKOHH_01000 and JJOIKOHH_01003)